A KEGG organism pathway
Organism: Flavobacterium sp. SLB02 (Prokaryotes > Bacteria > Bacteroidota > Flavobacterium)
Projected from a reference pathway through KEGG orthologs, so not all of it need apply to this organism.
Only part of this genome's gene assignments is listed here.

Interactions and regulation (reference wiring, genes placed by orthology)
* Key: -> activation, -| inhibition, => induced expression, =| repressed expression, --- binding, -+- dissociation, ..> indirect effect, -/- lost interaction, ... state change.
* GIY83_07505 [blaI]/GIY83_18110 [blaI] =| bla
* bla -| beta-Lactam antibiotics
* beta-Lactam antibiotics -| mrdA; the complex of GIY83_09925 [acrA]/GIY83_18660 [acrA] + GIY83_01330 [oprM]
* bla-B1-FLAV -| beta-Lactam antibiotics

Genes
* GIY83_07505: BlaI/MecI/CopY family transcriptional regulator [K02171]
* GIY83_18110: BlaI/MecI/CopY family transcriptional regulator [K02171]
* GIY83_09925: efflux RND transporter periplasmic adaptor subunit [K03585]
* GIY83_18660: efflux RND transporter periplasmic adaptor subunit [K03585]
* mrdA (GIY83_17630): penicillin-binding protein 2 [K05515; EC 3.4.16.4]
* bla (GIY83_20330): beta-lactamase class A [K17836; EC 3.5.2.6]
* bla-B1-FLAV (GIY83_11475): metallo-beta-lactamase class B [K17837; EC 3.5.2.6]
* GIY83_01330: efflux transporter outer membrane subunit [K18139]

The pathway described above: beta-Lactam resistance - Flavobacterium sp. SLB02
KEGG pathway flz01501
Class: Human Diseases > Drug resistance: antimicrobial

Modules complete in this genome
* beta-Lactam resistance, Bla system (M00627)
